Metabolic pathways - Terriglobus roseus (part 6 of 7)
KEGG pathway trs01100
Organism: Terriglobus roseus (Prokaryotes > Bacteria > Acidobacteriota > Terriglobus)
The steps and any description are KEGG's general ones. This genome's genes are matched to them by orthology.

Further reactions:
* Cytidine <=> Uridine. Cytidine + H2O <=> Uridine + Ammonia (R01878, EC 3.5.4.5). Catalysed by cytidine deaminase: Terro_0721.
* CMP <=> Cytidine. ATP + Cytidine <=> ADP + CMP (R00513, EC 2.7.1.48). Catalysed by uridine kinase: Terro_3829.
* CMP <=> Cytidine. UTP + Cytidine <=> UDP + CMP (R00516). Catalysed by uridine kinase: Terro_3829.
* CMP <=> Cytidine. GTP + Cytidine <=> GDP + CMP (R00517, EC 2.7.1.48). Catalysed by uridine kinase: Terro_3829.
* CMP <=> Cytidine. dATP + Cytidine <=> dADP + CMP (R01548). Catalysed by uridine kinase: Terro_3829.
* CMP <=> Cytidine. dGTP + Cytidine <=> dGDP + CMP (R02091). Catalysed by uridine kinase: Terro_3829.
* CMP <=> Cytidine. dCTP + Cytidine <=> dCDP + CMP (R02371). Catalysed by uridine kinase: Terro_3829.
* CMP <=> Cytidine. dUTP + Cytidine <=> dUDP + CMP (R02372). Catalysed by uridine kinase: Terro_3829.
* CDP <=> CMP. ATP + CMP <=> ADP + CDP (R00512, EC 2.7.4.25). Catalysed by CMP/dCMP kinase: Terro_0707.
* dCTP <=> dUTP. dCTP + H2O <=> dUTP + Ammonia (R02325, EC 3.5.4.13). Catalysed by dCTP deaminase: Terro_2749.
* dUDP <=> dUMP. ATP + dUMP <=> ADP + dUDP (R02098, EC 2.7.4.9). Catalysed by dTMP kinase: Terro_1911.
* L-Serine <=> Dehydroalanine. L-Serine <=> Dehydroalanine + H2O (R00590, EC 4.3.1.17). Catalysed by L-serine dehydratase: Terro_2687.
* L-Serine <=> 5,10-Methylenetetrahydromethanopterin. L-Serine + 5,6,7,8-Tetrahydromethanopterin <=> 5,10-Methylenetetrahydromethanopterin + Glycine + H2O (R09099, EC 2.1.2.1). Catalysed by glycine hydroxymethyltransferase: Terro_0231.
* Chitin <=> N-Acetyl-D-glucosamine. Chitin + H2O <=> N-Acetyl-D-glucosamine + Chitin (R01206, EC 3.2.1.14). Catalysed by chitinase: Terro_0494.
* Chitin <=> Chitobiose. Chitin + H2O <=> Chitobiose + Chitin (R02334, EC 3.2.1.14). Catalysed by chitinase: Terro_0494.
* Chitobiose <=> N-Acetyl-D-glucosamine. Chitobiose + H2O <=> 2 N-Acetyl-D-glucosamine (R00022, EC 3.2.1.52). Catalysed by hexosaminidase: Terro_1659, Terro_2953, Terro_3803.
* Uroporphyrinogen I <=> Coproporphyrinogen I. Uroporphyrinogen I <=> Coproporphyrinogen I + 4 CO2 (R04972, EC 4.1.1.37). Catalysed by uroporphyrinogen decarboxylase: Terro_0366.
* Protoporphyrin <=> Magnesium protoporphyrin. ATP + Protoporphyrin + Magnesium cation + H2O <=> ADP + Orthophosphate + Magnesium protoporphyrin + 2 H+ (R03877, EC 6.6.1.1). Catalysed by magnesium chelatase subunit I: Terro_2697.
* Heme <=> Heme O. Heme + H2O + trans,trans-Farnesyl diphosphate <=> Heme O + Diphosphate (R07411, EC 2.5.1.141). Catalysed by heme o synthase: Terro_1061.
* Heme O <=> Heme A. Heme O + H2O + 2 Acceptor <=> Heme A + 2 Reduced acceptor (R07412, EC 1.17.99.9). Catalysed by heme a synthase: Terro_1387.
* Hydroxyproline <=> L-1-Pyrroline-3-hydroxy-5-carboxylate. Hydroxyproline + NAD+ <=> L-1-Pyrroline-3-hydroxy-5-carboxylate + NADH + H+ (R03291, EC 1.5.1.2). Catalysed by pyrroline-5-carboxylate reductase: Terro_1388.
* Hydroxyproline <=> L-1-Pyrroline-3-hydroxy-5-carboxylate. Hydroxyproline + NADP+ <=> L-1-Pyrroline-3-hydroxy-5-carboxylate + NADPH + H+ (R03293, EC 1.5.1.2). Catalysed by pyrroline-5-carboxylate reductase: Terro_1388.
* alpha-D-Ribose 1-phosphate <=> D-Ribose 5-phosphate (R01057, EC 5.4.2.2). Catalysed by phosphoglucomutase: Terro_0712.
* UMP <=> UTP. UTP + H2O <=> UMP + Diphosphate (R00662, EC 3.6.1.9, 3.6.1.-). Catalysed by nucleoside triphosphate diphosphatase: Terro_1600; nucleoside triphosphate pyrophosphatase: Terro_0035.
* UMP <=> Uracil. UMP + Diphosphate <=> Uracil + 5-Phospho-alpha-D-ribose 1-diphosphate (R00966, EC 2.4.2.9). Catalysed by pyrimidine operon attenuation protein / uracil phosphoribosyltransferase: Terro_4114.
* UMP <=> Uridine. UTP + Uridine <=> UDP + UMP (R00967). Catalysed by uridine kinase: Terro_3829.
* UMP <=> Uridine. GTP + Uridine <=> GDP + UMP (R00968, EC 2.7.1.48). Catalysed by uridine kinase: Terro_3829.
* UMP <=> Uridine. ITP + Uridine <=> IDP + UMP (R00970). Catalysed by uridine kinase: Terro_3829.
* UMP <=> Uridine. dGTP + Uridine <=> dGDP + UMP (R01880). Catalysed by uridine kinase: Terro_3829.
* UMP <=> Uridine. dTTP + Uridine <=> dTDP + UMP (R02097). Catalysed by uridine kinase: Terro_3829.
* UMP <=> Uridine. dCTP + Uridine <=> dCDP + UMP (R02327). Catalysed by uridine kinase: Terro_3829.
* UMP <=> Uridine. dUTP + Uridine <=> dUDP + UMP (R02332). Catalysed by uridine kinase: Terro_3829.
* Riboflavin <=> FMN. FMN + H2O <=> Riboflavin + Orthophosphate (R00548, EC 3.1.3.2). Catalysed by tartrate-resistant acid phosphatase type 5: Terro_2865, Terro_2977, Terro_3872.
* Thiamin diphosphate <=> Thiamin triphosphate. Thiamin diphosphate + ADP <=> Thiamin triphosphate + AMP (R11319, EC 2.7.4.3). Catalysed by adenylate kinase: Terro_3702.
* 1-Phosphatidyl-D-myo-inositol <=> Inositol 1-phosphate. 1-Phosphatidyl-D-myo-inositol + H2O <=> Inositol 1-phosphate + 1,2-Diacyl-sn-glycerol (R03332, EC 3.1.4.3). Catalysed by phospholipase C: Terro_2890.
* Inositol 1-phosphate <=> myo-Inositol. Inositol 1-phosphate + H2O <=> myo-Inositol + Orthophosphate (R01185, EC 3.1.3.25). Catalysed by myo-inositol-1(or 4)-monophosphatase: Terro_3227.
* D-Tagaturonate <=> D-Fructuronate (R11624, EC 5.1.2.7). Catalysed by tagaturonate epimerase: Terro_4319.
* Triacylated phosphatidyl-myo-inositol monomannoside <=> Triacylated phosphatidyl-myo-inositol dimannoside. GDP-D-mannose + Triacylated phosphatidyl-myo-inositol monomannoside <=> GDP + Triacylated phosphatidyl-myo-inositol dimannoside (R12041, EC 2.4.1.346). Catalysed by phosphatidyl-myo-inositol dimannoside synthase: Terro_1242.
* Phosphatidyl-myo-inositol monomannoside <=> Phosphatidyl-myo-inositol dimannoside. GDP-D-mannose + Phosphatidyl-myo-inositol monomannoside <=> GDP + Phosphatidyl-myo-inositol dimannoside (R12040, EC 2.4.1.346). Catalysed by phosphatidyl-myo-inositol dimannoside synthase: Terro_1242.
* Menaquinone <=> Menaquinol. Menaquinone + H+ + NADH <=> Menaquinol + NAD+ (R02964, EC 1.6.5.2). Catalysed by NAD(P)H dehydrogenase (quinone): Terro_0785.
* 2-Polyprenyl-6-methoxy-1,4-benzoquinone <=> 2-Polyprenyl-3-methyl-6-methoxy-1,4-benzoquinone. 2-Polyprenyl-6-methoxy-1,4-benzoquinone + S-Adenosyl-L-methionine <=> 2-Polyprenyl-3-methyl-6-methoxy-1,4-benzoquinone + S-Adenosyl-L-homocysteine (R08774). Catalysed by demethylmenaquinone methyltransferase / 2-methoxy-6-polyprenyl-1,4-benzoquinol methylase: Terro_0768.
* meso-2,6-Diaminoheptanedioate <=> UDP-N-acetylmuramoyl-L-alanyl-gamma-D-glutamyl-meso-2,6-diaminopimelate. ATP + UDP-N-acetylmuramoyl-L-alanyl-D-glutamate + meso-2,6-Diaminoheptanedioate <=> ADP + Orthophosphate + UDP-N-acetylmuramoyl-L-alanyl-gamma-D-glutamyl-meso-2,6-diaminopimelate (R02788, EC 6.3.2.13). Catalysed by UDP-N-acetylmuramoyl-L-alanyl-D-glutamate--2,6-diaminopimelate ligase: Terro_3449.
* UDP-N-acetylmuramoyl-L-alanyl-gamma-D-glutamyl-meso-2,6-diaminopimelate <=> UDP-N-acetylmuramoyl-L-alanyl-D-glutamyl-6-carboxy-L-lysyl-D-alanyl-D-alanine. ATP + UDP-N-acetylmuramoyl-L-alanyl-gamma-D-glutamyl-meso-2,6-diaminopimelate + D-Alanyl-D-alanine <=> ADP + Orthophosphate + UDP-N-acetylmuramoyl-L-alanyl-D-glutamyl-6-carboxy-L-lysyl-D-alanyl-D-alanine (R04617, EC 6.3.2.10). Catalysed by UDP-N-acetylmuramoyl-tripeptide--D-alanyl-D-alanine ligase: Terro_3448.
* UDP-N-acetylmuramoyl-L-alanyl-D-glutamyl-6-carboxy-L-lysyl-D-alanyl-D-alanine <=> Undecaprenyl-diphospho-N-acetylmuramoyl-L-alanyl-D-glutamyl-meso-2,6-diaminopimeloyl-D-alanyl-D-alanine. UDP-N-acetylmuramoyl-L-alanyl-D-glutamyl-6-carboxy-L-lysyl-D-alanyl-D-alanine + di-trans,poly-cis-Undecaprenyl phosphate <=> UMP + Undecaprenyl-diphospho-N-acetylmuramoyl-L-alanyl-D-glutamyl-meso-2,6-diaminopimeloyl-D-alanyl-D-alanine (R05630, EC 2.7.8.13). Catalysed by phospho-N-acetylmuramoyl-pentapeptide-transferase: Terro_3447.
* Undecaprenyl-diphospho-N-acetylmuramoyl-L-alanyl-D-glutamyl-meso-2,6-diaminopimeloyl-D-alanyl-D-alanine <=> Undecaprenyl-diphospho-N-acetylmuramoyl-(N-acetylglucosamine)-L-alanyl-D-glutamyl-meso-2,6-diaminopimeloyl-D-alanyl-D-alanine. Undecaprenyl-diphospho-N-acetylmuramoyl-L-alanyl-D-glutamyl-meso-2,6-diaminopimeloyl-D-alanyl-D-alanine + UDP-N-acetyl-alpha-D-glucosamine <=> Undecaprenyl-diphospho-N-acetylmuramoyl-(N-acetylglucosamine)-L-alanyl-D-glutamyl-meso-2,6-diaminopimeloyl-D-alanyl-D-alanine + UDP (R05032, EC 2.4.1.227). Catalysed by UDP-N-acetylglucosamine--N-acetylmuramyl-(pentapeptide) pyrophosphoryl-undecaprenol N-acetylglucosamine transferase: Terro_3444.
* UDP-glucose <=> D-Glucose 1-phosphate. UDP-glucose + H2O <=> UMP + D-Glucose 1-phosphate (R00287, EC 3.6.1.9). Catalysed by nucleoside triphosphate diphosphatase: Terro_1600.
* Sucrose <=> D-Glucose + D-Fructose. Sucrose + H2O <=> D-Fructose + D-Glucose (R00801, EC 3.2.1.10, 3.2.1.20, 3.2.1.26). Catalysed by oligo-1,6-glucosidase: Terro_0505; alpha-glucosidase: Terro_1225; beta-fructofuranosidase: Terro_2236, Terro_2600.
* UDP-glucose <=> Cellulose. UDP-glucose + Cellulose <=> UDP + Cellulose (R02889, EC 2.4.1.12). Catalysed by cellulose synthase (UDP-forming): Terro_0419, Terro_1432.
* Cellobiose <=> D-Glucose. Cellobiose + H2O <=> 2 D-Glucose (R00306, EC 3.2.1.21). Catalysed by beta-glucosidase: Terro_1096, Terro_1273, Terro_3041; beta-glucosidase: Terro_3834.
* Cellodextrin <=> Cellobiose. Cellodextrin + (n-2) H2O <=> (n-2) D-Glucose + Cellobiose (R02887, EC 3.2.1.21). Catalysed by beta-glucosidase: Terro_1096, Terro_1273, Terro_3041; beta-glucosidase: Terro_3834.
* beta-D-Glucoside <=> D-Glucose. beta-D-Glucoside + H2O <=> D-Glucose + ROH (R03527, EC 3.2.1.21). Catalysed by beta-glucosidase: Terro_1096, Terro_1273, Terro_3041; beta-glucosidase: Terro_3834.
* D-Glucarate <=> 5-Dehydro-4-deoxy-D-glucarate. D-Glucarate <=> 5-Dehydro-4-deoxy-D-glucarate + H2O (R02752, EC 4.2.1.40). Catalysed by glucarate dehydratase: Terro_4210.
* 5-Dehydro-4-deoxy-D-glucarate <=> 2,5-Dioxopentanoate. 5-Dehydro-4-deoxy-D-glucarate <=> 2,5-Dioxopentanoate + H2O + CO2 (R02279, EC 4.2.1.41). Catalysed by 5-dehydro-4-deoxyglucarate dehydratase: Terro_4211.
* D-Glucarate <=> 2-Dehydro-3-deoxy-D-glucarate. D-Glucarate <=> 2-Dehydro-3-deoxy-D-glucarate + H2O (R08056, EC 4.2.1.40). Catalysed by glucarate dehydratase: Terro_4210.
* L-Lyxonate <=> 2-Dehydro-3-deoxy-L-arabinonate. L-Lyxonate <=> 2-Dehydro-3-deoxy-L-arabinonate + H2O (R12761, EC 4.2.1.176). Catalysed by L-lyxonate dehydratase: Terro_1099.
* L-Xylulose <=> L-Xylulose 1-phosphate. ATP + L-Xylulose <=> ADP + L-Xylulose 1-phosphate (R01902, EC 2.7.1.5). Catalysed by rhamnulokinase: Terro_0113.
* L-Arabinose <=> L-Ribulose (R01761, EC 5.3.1.4). Catalysed by L-arabinose isomerase: Terro_1773, Terro_2940.
* (Indol-3-yl)acetamide <=> Indole-3-acetate. (Indol-3-yl)acetamide + H2O <=> Indole-3-acetate + Ammonia (R03096, EC 3.5.1.4). Catalysed by amidase: Terro_4311.
* 3-Indoleacetonitrile <=> Indole-3-acetate. 3-Indoleacetonitrile + 2 H2O <=> Indole-3-acetate + Ammonia (R03093, EC 3.5.5.1). Catalysed by nitrilase: Terro_0632.
* 3-Hydroxyanthranilate <=> Cinnavalininate. 2 3-Hydroxyanthranilate + 4 Oxygen <=> Cinnavalininate + 2 Superoxide + 2 Hydrogen peroxide + 2 H+ (R02670, EC 1.11.1.21, 1.11.1.6). Catalysed by catalase: Terro_2700, Terro_3153; catalase-peroxidase: Terro_1759.
* Nicotinate D-ribonucleotide <=> Nicotinate. Nicotinate D-ribonucleotide + Diphosphate + ADP + Orthophosphate <=> Nicotinate + 5-Phospho-alpha-D-ribose 1-diphosphate + ATP + H2O + H+ (R01724, EC 6.3.4.21). Catalysed by nicotinate phosphoribosyltransferase: Terro_3833.
* Nicotinate <=> Nicotinamide. Nicotinamide + H2O <=> Nicotinate + Ammonia (R01268, EC 3.5.1.19). Catalysed by nicotinamidase/pyrazinamidase: Terro_0932.
* Nicotinate D-ribonucleotide <=> Deamino-NAD+. Deamino-NAD+ + H2O <=> AMP + Nicotinate D-ribonucleotide (R03004, EC 3.6.1.9). Catalysed by nucleoside triphosphate diphosphatase: Terro_1600.
* Nicotinate D-ribonucleoside <=> Nicotinate. Nicotinate D-ribonucleoside + Orthophosphate <=> Nicotinate + alpha-D-Ribose 1-phosphate + H+ (R02295, EC 2.4.2.1). Catalysed by purine-nucleoside phosphorylase: Terro_3828.
* NAD+ <=> NADP+. ATP + NAD+ <=> ADP + NADP+ (R00104, EC 2.7.1.23). Catalysed by NAD+ kinase: Terro_1622.
* NAD+ <=> NADP+. NADPH + NAD+ <=> NADP+ + NADH (R00112, EC 1.6.1.1). Catalysed by NAD(P) transhydrogenase: Terro_4298.
* NAD+ <=> Nicotinamide. NAD+ + Histone N6-acetyl-L-lysine + H2O <=> Nicotinamide + Histone-L-lysine + O-Acetyl-ADP-ribose + H+ (R10633, EC 2.3.1.286). Catalysed by NAD-dependent protein deacetylase/lipoamidase: Terro_1307.
* NAD+ <=> Nicotinamide. NAD+ + Protein N6-acetyl-L-lysine + H2O <=> Nicotinamide + Protein lysine + O-Acetyl-ADP-ribose + H+ (R10634, EC 2.3.1.286). Catalysed by NAD-dependent protein deacetylase/lipoamidase: Terro_1307.
* dGDP <=> dGTP. dGTP + Pyruvate <=> dGDP + Phosphoenolpyruvate (R01858, EC 2.7.1.40). Catalysed by pyruvate kinase: Terro_3878.
* dGDP <=> dGMP. ATP + dGMP <=> ADP + dGDP (R02090, EC 2.7.4.8). Catalysed by guanylate kinase: Terro_2756.
* dCDP <=> dCMP. ATP + dCMP <=> ADP + dCDP (R01665, EC 2.7.4.25). Catalysed by CMP/dCMP kinase: Terro_0707.
* Links Enzyme N6-(lipoyl)lysine + 4-Methyl-2-oxopentanoate and [Dihydrolipoyllysine-residue (2-methylpropanoyl)transferase] S-(3-methylbutanoyl)dihydrolipoyllysine. 4-Methyl-2-oxopentanoate + Enzyme N6-(lipoyl)lysine <=> [Dihydrolipoyllysine-residue (2-methylpropanoyl)transferase] S-(3-methylbutanoyl)dihydrolipoyllysine + CO2 (R01702, EC 1.2.4.4). Catalysed by 2-oxoisovalerate dehydrogenase E1 component: Terro_1994, Terro_2360.
* GDP-mannose <=> GDP-D-mannuronate. GDP-mannose + H2O + 2 NAD+ <=> GDP-D-mannuronate + 2 NADH + 2 H+ (R00880, EC 1.1.1.132). Catalysed by GDP-mannose 6-dehydrogenase: Terro_2830.
* L-Alanine <=> Pyruvate. L-Alanine + NAD+ + H2O <=> Pyruvate + Ammonia + NADH + H+ (R00396, EC 1.4.1.1). Catalysed by alanine dehydrogenase: Terro_3272.
* L-Alanine <=> D-Alanine (R00401, EC 5.1.1.1). Catalysed by alanine racemase: Terro_0252.
* 2,3-Dihydroxytoluene <=> 2-Hydroxy-6-keto-2,4-heptadienoate. 2,3-Dihydroxytoluene + Oxygen <=> 2-Hydroxy-6-keto-2,4-heptadienoate (R04089, EC 1.13.11.2). Catalysed by catechol 2,3-dioxygenase: Terro_2111, Terro_2475.
* Formate <=> CO2. Formate + NAD+ <=> H+ + CO2 + NADH (R00519, EC 1.17.1.9). Catalysed by formate dehydrogenase major subunit: Terro_0659.
* 4-Guanidinobutanamide <=> 4-Guanidinobutanoate. 4-Guanidinobutanamide + H2O <=> 4-Guanidinobutanoate + Ammonia (R03180, EC 3.5.1.4). Catalysed by amidase: Terro_4311.
* Indole <=> L-Tryptophan. L-Serine + Indole <=> L-Tryptophan + H2O (R00674, EC 4.2.1.20). Catalysed by tryptophan synthase alpha chain: Terro_0643; tryptophan synthase beta chain: Terro_0642.
* D-Gluconic acid <=> D-Glucono-1,5-lactone. D-Glucono-1,5-lactone + H2O <=> D-Gluconic acid (R01519, EC 3.1.1.17). Catalysed by gluconolactonase: Terro_1768.
* D-Glucono-1,5-lactone <=> beta-D-Glucose. beta-D-Glucose + NAD+ <=> D-Glucono-1,5-lactone + NADH + H+ (R01520, EC 1.1.1.47). Catalysed by glucose 1-dehydrogenase: Terro_1806.
* D-Glucono-1,5-lactone <=> beta-D-Glucose. beta-D-Glucose + NADP+ <=> D-Glucono-1,5-lactone + NADPH + H+ (R01521, EC 1.1.1.47). Catalysed by glucose 1-dehydrogenase: Terro_1806.
* D-Glucono-1,5-lactone <=> D-Glucose. D-Glucose + Ubiquinone <=> D-Glucono-1,5-lactone + Ubiquinol (R06620, EC 1.1.5.2). Catalysed by quinoprotein glucose dehydrogenase: Terro_0971, Terro_1766, Terro_3334.
* D-Gluconic acid <=> 6-Phospho-D-gluconate. ATP + D-Gluconic acid <=> ADP + 6-Phospho-D-gluconate (R01737, EC 2.7.1.12). Catalysed by gluconokinase: Terro_4199.
* O-Phospho-L-serine <=> L-Cysteine. O-Phospho-L-serine + Hydrogen sulfide <=> L-Cysteine + Orthophosphate (R07274, EC 2.5.1.47). Catalysed by cysteine synthase: Terro_2316.
* Tryptamine <=> Indole-3-acetaldehyde. Tryptamine + H2O + Oxygen <=> Indole-3-acetaldehyde + Ammonia + Hydrogen peroxide (R02173, EC 1.4.3.4). Catalysed by monoamine oxidase: Terro_0820, Terro_3592.
* Thymidine <=> dTMP. ATP + Thymidine <=> ADP + dTMP (R01567, EC 2.7.1.21). Catalysed by thymidine kinase: Terro_3328.
* dTTP <=> dTMP. dTTP + H2O <=> dTMP + Diphosphate (R11323, EC 3.6.1.9, 3.6.1.-). Catalysed by nucleoside triphosphate diphosphatase: Terro_1600; nucleoside triphosphate pyrophosphatase: Terro_0035.
* Biotin <=> Biotinyl-5'-AMP. ATP + Biotin <=> Diphosphate + Biotinyl-5'-AMP (R01074, EC 6.3.4.15). Catalysed by BirA family transcriptional regulator, biotin operon repressor / biotin---[acetyl-CoA-carboxylase] ligase: Terro_1015.
* Biotinyl-5'-AMP <=> Holo-[carboxylase]. Biotinyl-5'-AMP + Apo-[carboxylase] <=> AMP + Holo-[carboxylase] (R05145, EC 6.3.4.15). Catalysed by BirA family transcriptional regulator, biotin operon repressor / biotin---[acetyl-CoA-carboxylase] ligase: Terro_1015.
* Allantoate <=> (S)-Ureidoglycine. Allantoate + H2O <=> (S)-Ureidoglycine + Ammonia + CO2 (R02423, EC 3.5.3.9). Catalysed by allantoate deiminase: Terro_0863.
* (S)-Ureidoglycine <=> (S)-Ureidoglycolate. (S)-Ureidoglycine + H2O <=> (S)-Ureidoglycolate + Ammonia (R05554, EC 3.5.3.26). Catalysed by (S)-ureidoglycine aminohydrolase: Terro_0862.
* (S)-Ureidoglycolate <=> Ammonia + Glyoxylate. (S)-Ureidoglycolate + H2O <=> Glyoxylate + 2 Ammonia + CO2 (R00469, EC 3.5.1.116). Catalysed by ureidoglycolate amidohydrolase: Terro_0861.
* HCO3- <=> CO2. HCO3- + H+ <=> CO2 + H2O (R10092, EC 4.2.1.1). Catalysed by carbonic anhydrase: Terro_0886, Terro_3573, Terro_3664.
* alpha-Maltose 1-phosphate <=> Amylose. alpha-Maltose 1-phosphate + Amylose(n) <=> Orthophosphate + Amylose(n+2) (R09994, EC 2.4.99.16). Catalysed by starch synthase (maltosyl-transferring): Terro_0854.
* Starch <=> alpha-D-Glucose. Starch + H2O <=> D-Glucose + Starch (R01790, EC 3.2.1.3). Catalysed by glucoamylase: Terro_0994.
* Starch <=> Dextrin. Starch <=> Dextrin + Maltose (R02112, EC 3.2.1.1). Catalysed by alpha-amylase: Terro_1447, Terro_2159, Terro_2523; maltose alpha-D-glucosyltransferase / alpha-amylase: Terro_0853.
* Maltodextrin <=> Maltose. Maltodextrin + H2O <=> Maltose (R11262, EC 3.2.1.1). Catalysed by alpha-amylase: Terro_1447, Terro_2159, Terro_2523; maltose alpha-D-glucosyltransferase / alpha-amylase: Terro_0853.
* Maltose <=> D-Glucose. Maltose + H2O <=> 2 D-Glucose (R00028, EC 3.2.1.20). Catalysed by alpha-glucosidase: Terro_1225.
* Maltose <=> alpha,alpha-Trehalose (R01557, EC 5.4.99.16). Catalysed by maltose alpha-D-glucosyltransferase / alpha-amylase: Terro_0853.
* Maltose <=> D-Glucose. Amylose + n D-Glucose <=> n Maltose (R05196, EC 2.4.1.25). Catalysed by 4-alpha-glucanotransferase: Terro_1695.
* 7,8-Dihydrobiopterin <=> Biopterin. 7,8-Dihydrobiopterin + NADP+ <=> Biopterin + NADPH + H+ (R12644, EC 1.5.1.33). Catalysed by pteridine reductase: Terro_2660.
* Tetrahydrobiopterin <=> Biopterin. Tetrahydrobiopterin + 2 NADP+ <=> Biopterin + 2 NADPH + 2 H+ (R01812, EC 1.5.1.33). Catalysed by pteridine reductase: Terro_2660.
* Tetrahydrobiopterin <=> 7,8-Dihydrobiopterin. Tetrahydrobiopterin + NADP+ <=> 7,8-Dihydrobiopterin + NADPH + H+ (R11765, EC 1.5.1.33). Catalysed by pteridine reductase: Terro_2660.
* O-Acetyl-L-serine <=> S-Sulfo-L-cysteine. O-Acetyl-L-serine + Thiosulfate <=> S-Sulfo-L-cysteine + Acetate (R03132, EC 2.5.1.144). Catalysed by S-sulfo-L-cysteine synthase (O-acetyl-L-serine-dependent): Terro_0876.
* Naringenin <=> Naringenin 7-O-beta-D-glucoside. Naringenin 7-O-beta-D-glucoside + H2O <=> Naringenin + beta-D-Glucose (R13081, EC 3.2.1.21). Catalysed by beta-glucosidase: Terro_1096, Terro_1273, Terro_3041; beta-glucosidase: Terro_3834.
* Tyramine <=> 4-Hydroxyphenylacetaldehyde. Tyramine + H2O + Oxygen <=> 4-Hydroxyphenylacetaldehyde + Ammonia + Hydrogen peroxide (R02382, EC 1.4.3.4). Catalysed by monoamine oxidase: Terro_0820, Terro_3592.
* (S)-4-Hydroxymandelonitrile <=> Dhurrin. Dhurrin + H2O <=> (S)-4-Hydroxymandelonitrile + beta-D-Glucose (R10035, EC 3.2.1.21). Catalysed by beta-glucosidase: Terro_1096, Terro_1273, Terro_3041; beta-glucosidase: Terro_3834.
* N-Acylsphingosine <=> Glucosylceramide. Glucosylceramide + H2O <=> D-Glucose + N-Acylsphingosine (R01498, EC 3.2.1.45). Catalysed by glucosylceramidase: Terro_0753.
* Reduced FMN <=> Prenylated FMNH2. Dimethylallyl phosphate + Reduced FMN <=> Prenylated FMNH2 + Orthophosphate (R11225, EC 2.5.1.129). Catalysed by flavin prenyltransferase: Terro_1557.
* L-Ribulose 5-phosphate <=> L-Ribulose. ATP + L-Ribulose <=> ADP + L-Ribulose 5-phosphate (R02439, EC 2.7.1.16). Catalysed by L-ribulokinase: Terro_1775.
* Molybdoenzyme molybdenum cofactor <=> Guanylyl molybdenum cofactor. Molybdoenzyme molybdenum cofactor + GTP <=> Guanylyl molybdenum cofactor + Diphosphate (R11581, EC 2.7.7.77). Catalysed by molybdenum cofactor guanylyltransferase: Terro_2204, Terro_2568.
* Molybdoenzyme molybdenum cofactor <=> Cytidylyl molybdenum cofactor. Molybdoenzyme molybdenum cofactor + CTP <=> Cytidylyl molybdenum cofactor + Diphosphate (R11582, EC 2.7.7.76). Catalysed by molybdenum cofactor cytidylyltransferase: Terro_0348.
* Dopamine <=> 3,4-Dihydroxyphenylacetaldehyde. Dopamine + H2O + Oxygen <=> 3,4-Dihydroxyphenylacetaldehyde + Ammonia + Hydrogen peroxide (R04300, EC 1.4.3.4). Catalysed by monoamine oxidase: Terro_0820, Terro_3592.
* 3-Methoxytyramine <=> 3-Methoxy-4-hydroxyphenylacetaldehyde. 3-Methoxytyramine + H2O + Oxygen <=> 3-Methoxy-4-hydroxyphenylacetaldehyde + Hydrogen peroxide + Ammonia (R04890, EC 1.4.3.4). Catalysed by monoamine oxidase: Terro_0820, Terro_3592.
* Propanoate <=> Propanoyl-CoA. ATP + Propanoate + CoA <=> AMP + Diphosphate + Propanoyl-CoA (R00925, EC 6.2.1.1). Catalysed by acetyl-CoA synthetase: Terro_3465.
* Propanoate <=> Propanoyl phosphate. ATP + Propanoate <=> ADP + Propanoyl phosphate (R01353, EC 2.7.2.15). Catalysed by propionate kinase: Terro_3746.
* D-Tagatose 1,6-bisphosphate <=> D-Glyceraldehyde 3-phosphate. D-Tagatose 1,6-bisphosphate <=> Glycerone phosphate + D-Glyceraldehyde 3-phosphate (R01069, EC 4.1.2.40). Catalysed by tagatose 1,6-diphosphate aldolase: Terro_2721.
* myo-Inositol 4-phosphate <=> myo-Inositol. myo-Inositol 4-phosphate + H2O <=> myo-Inositol + Orthophosphate (R01186, EC 3.1.3.25). Catalysed by myo-inositol-1(or 4)-monophosphatase: Terro_3227.
* Agmatine <=> N-Carbamoylputrescine. Agmatine + H2O <=> N-Carbamoylputrescine + Ammonia (R01416, EC 3.5.3.12). Catalysed by agmatine deiminase: Terro_1811.
* N-Carbamoylputrescine <=> Putrescine. N-Carbamoylputrescine + H2O <=> Putrescine + CO2 + Ammonia (R01152, EC 3.5.1.53). Catalysed by N-carbamoylputrescine amidase: Terro_1809.
* L-Noradrenaline <=> 3,4-Dihydroxymandelaldehyde. L-Noradrenaline + H2O + Oxygen <=> 3,4-Dihydroxymandelaldehyde + Ammonia + Hydrogen peroxide (R02532, EC 1.4.3.4). Catalysed by monoamine oxidase: Terro_0820, Terro_3592.
* 3,4-Dihydroxymandelaldehyde <=> L-Adrenaline. L-Adrenaline + H2O + Oxygen <=> 3,4-Dihydroxymandelaldehyde + Methylamine + Hydrogen peroxide (R02919, EC 1.4.3.4). Catalysed by monoamine oxidase: Terro_0820, Terro_3592.
* L-Metanephrine <=> 3-Methoxy-4-hydroxyphenylglycolaldehyde. L-Metanephrine + H2O + Oxygen <=> 3-Methoxy-4-hydroxyphenylglycolaldehyde + Hydrogen peroxide + Methylamine (R04894, EC 1.4.3.4). Catalysed by monoamine oxidase: Terro_0820, Terro_3592.
* 3,4-Dihydroxymandelaldehyde <=> 3,4-Dihydroxyphenylethyleneglycol. 3,4-Dihydroxyphenylethyleneglycol + NAD+ <=> 3,4-Dihydroxymandelaldehyde + NADH + H+ (R04880, EC 1.1.1.1). Catalysed by alcohol dehydrogenase, propanol-preferring: Terro_2197, Terro_2561.
* L-Normetanephrine <=> 3-Methoxy-4-hydroxyphenylglycolaldehyde. L-Normetanephrine + H2O + Oxygen <=> 3-Methoxy-4-hydroxyphenylglycolaldehyde + Ammonia + Hydrogen peroxide (R04893, EC 1.4.3.4). Catalysed by monoamine oxidase: Terro_0820, Terro_3592.
* L-Glutamate 5-semialdehyde <=> L-Glutamate. L-Glutamate 5-semialdehyde + NAD+ + H2O <=> L-Glutamate + NADH + H+ (R00245, EC 1.2.1.88). Catalysed by 1-pyrroline-5-carboxylate dehydrogenase: Terro_3390.
* 3'-Phosphoadenylyl sulfate <=> Adenylyl sulfate. 3'-Phosphoadenylyl sulfate + H2O <=> Adenylyl sulfate + Orthophosphate (R00508, EC 3.1.3.7). Catalysed by bifunctional oligoribonuclease and PAP phosphatase NrnA: Terro_3497.
* D-Galactose <=> D-Tagatose (R13545, EC 5.3.1.4). Catalysed by L-arabinose isomerase: Terro_1773, Terro_2940.
* Arabinan <=> L-Arabinose. Arabinan + H2O <=> Arabinan + L-Arabinose (R01762, EC 3.2.1.55). Catalysed by alpha-L-arabinofuranosidase: Terro_1779, Terro_1788, Terro_4400.
* Lactose <=> alpha-D-Glucose + D-Galactose. Lactose + H2O <=> alpha-D-Glucose + D-Galactose (R01678, EC 3.2.1.23). Catalysed by beta-galactosidase: Terro_0385, Terro_1224.
* Raffinose <=> Sucrose. Raffinose + H2O <=> D-Galactose + Sucrose (R01103, EC 3.2.1.22). Catalysed by alpha-galactosidase: Terro_2888, Terro_4303.
* Raffinose <=> Melibiose. Raffinose + H2O <=> Melibiose + D-Fructose (R02410, EC 3.2.1.26). Catalysed by beta-fructofuranosidase: Terro_2236, Terro_2600.
* Melibiose <=> D-Glucose. Melibiose + H2O <=> D-Galactose + D-Glucose (R01101, EC 3.2.1.22). Catalysed by alpha-galactosidase: Terro_2888, Terro_4303.
* Stachyose <=> D-Gal alpha 1->6D-Gal alpha 1->6D-Glucose. Stachyose + H2O <=> D-Gal alpha 1->6D-Gal alpha 1->6D-Glucose + D-Fructose (R03635, EC 3.2.1.26). Catalysed by beta-fructofuranosidase: Terro_2236, Terro_2600.
* D-Gal alpha 1->6D-Gal alpha 1->6D-Glucose <=> D-Galactose. D-Gal alpha 1->6D-Gal alpha 1->6D-Glucose + H2O <=> D-Galactose + Melibiose (R05549, EC 3.2.1.22). Catalysed by alpha-galactosidase: Terro_2888, Terro_4303.
* Raffinose <=> Stachyose. Stachyose + H2O <=> Raffinose + D-Galactose (R03634, EC 3.2.1.22). Catalysed by alpha-galactosidase: Terro_2888, Terro_4303.
* sn-Glycerol 3-phosphate <=> Glycerone phosphate. sn-Glycerol 3-phosphate + NAD+ <=> Glycerone phosphate + NADH + H+ (R00842, EC 1.1.1.94). Catalysed by glycerol-3-phosphate dehydrogenase (NAD(P)+): Terro_0946.
* sn-Glycerol 3-phosphate <=> Glycerone phosphate. sn-Glycerol 3-phosphate + NADP+ <=> Glycerone phosphate + NADPH + H+ (R00844, EC 1.1.1.94). Catalysed by glycerol-3-phosphate dehydrogenase (NAD(P)+): Terro_0946.
* sn-Glycerol 3-phosphate <=> Glycerol. ATP + Glycerol <=> ADP + sn-Glycerol 3-phosphate (R00847, EC 2.7.1.30). Catalysed by glycerol kinase: Terro_0074.
* sn-Glycerol 3-phosphate <=> Glycerone phosphate. sn-Glycerol 3-phosphate + FAD <=> Glycerone phosphate + FADH2 (R00848, EC 1.1.5.3). Catalysed by glycerol-3-phosphate dehydrogenase: Terro_0073.
* sn-Glycerol 3-phosphate <=> 1-Acyl-sn-glycerol 3-phosphate. Acyl phosphate + sn-Glycerol 3-phosphate <=> 1-Acyl-sn-glycerol 3-phosphate + Orthophosphate (R12241, EC 2.3.1.275). Catalysed by acyl phosphate:glycerol-3-phosphate acyltransferase: Terro_0947.
* N-Acetyl-D-glucosamine 6-phosphate <=> D-Glucosamine 6-phosphate. N-Acetyl-D-glucosamine 6-phosphate + H2O <=> D-Glucosamine 6-phosphate + Acetate (R02059, EC 3.5.1.25). Catalysed by N-acetylglucosamine-6-phosphate deacetylase: Terro_1658, Terro_2952.
* N-Acetyl-D-glucosamine 6-phosphate <=> N-Acetylmuramic acid 6-phosphate. (R)-Lactate + N-Acetyl-D-glucosamine 6-phosphate <=> N-Acetylmuramic acid 6-phosphate + H2O (R08555, EC 4.2.1.126). Catalysed by N-acetylmuramic acid 6-phosphate etherase: Terro_0415, Terro_1397.
* Lactosylceramide <=> Globotriaosylceramide. H2O + Globotriaosylceramide <=> D-Galactose + Lactosylceramide (R05961, EC 3.2.1.22). Catalysed by alpha-galactosidase: Terro_2888, Terro_4303.
* Globotriaosylceramide <=> Globoside. H2O + Globoside <=> N-Acetyl-D-galactosamine + Globotriaosylceramide (R05963, EC 3.2.1.52). Catalysed by hexosaminidase: Terro_1659, Terro_2953, Terro_3803.
* GM3 <=> GM2. GM2 + H2O <=> GM3 + N-Acetyl-D-galactosamine (R06004, EC 3.2.1.52). Catalysed by hexosaminidase: Terro_1659, Terro_2953, Terro_3803.
* Ethanolamine <=> Acetaldehyde. Ethanolamine <=> Acetaldehyde + Ammonia (R00749, EC 4.3.1.7). Catalysed by ethanolamine ammonia-lyase large subunit: Terro_1285; ethanolamine ammonia-lyase small subunit: Terro_1286.
* CDP-diacylglycerol <=> Phosphatidylglycerophosphate. CDP-diacylglycerol + sn-Glycerol 3-phosphate <=> CMP + Phosphatidylglycerophosphate (R01801, EC 2.7.8.5). Catalysed by CDP-diacylglycerol---glycerol-3-phosphate 3-phosphatidyltransferase: Terro_2785.
